AGORA2 Escherichia coli O157 H str H 2687: Folate metabolism
Organism: Escherichia coli O157 H str H 2687
24 reactions and 19 genes.

1. 4-amino-4-deoxychorismate synthase, EC 2.6.1.85
   chorismate + L-glutamine -> 4-amino-4-deoxychorismate + L-glutamate  (cytosol)
   Genes: 926028.3.2159_21.peg or 926028.3.525_22.peg

2. 4-aminobenzoate synthase, EC 4.1.3.38
   4-amino-4-deoxychorismate -> 4-Aminobenzoate + H+ + Pyruvate  (cytosol)
   Genes: 926028.3.4399.peg

3. dihydropteroate synthase, EC 2.5.1.15
   2-Amino-4-hydroxy-6-hydroxymethyl-7,8-dihydropteridine + 4-Aminobenzoate -> Dihydropteroate + H2O  (cytosol)
   Genes: ECO2687_RS14040

4. dihydrofolate synthase, EC 6.3.2.12
   ATP + Dihydropteroate + L-glutamate -> ADP + 7,8-Dihydrofolate + H+ + phosphate  (cytosol)
   Genes: 926028.3.1087_11_19.peg

5. dihydrofolate reductase, EC 1.5.1.3
   7,8-Dihydrofolate + NADP+ <-> Folate + NADPH  (cytosol)
   Genes: ECO2687_RS22285 or ECO2687_RS23285

6. Dihydrofolate Reductase, EC 1.5.1.3
   7,8-Dihydrofolate + H+ + NADPH <-> NADP+ + 5,6,7,8-Tetrahydrofolate  (cytosol)
   Genes: 926028.3.47_12.peg

7. TetrahydrofolateL-glutamate gamma-ligase (ADP-forming), EC 6.3.2.17
   ATP + L-glutamate + 5,6,7,8-Tetrahydrofolate -> ADP + H+ + phosphate + Tetrahydrofolyl-[Glu](2)  (cytosol)
   Genes: 926028.3.1087_11_19.peg

8. dihydropteroate synthase, EC 2.5.1.15
   2-Amino-4-hydroxy-6-hydroxymethyl-7,8-dihydropteridine diphosphate + 4-Aminobenzoate -> Dihydropteroate + Diphosphate  (cytosol)
   Genes: 926028.3.2001.peg

9. Folylpolyglutamate Synthetase (10Fthf), EC 6.3.2.17
   10-Formyltetrahydrofolate + ATP + 4 L-glutamate -> 10-formyltetrahydrofolate-[Glu](5) + ADP + 3 H2O + H+ + phosphate  (cytosol)
   Genes: ECO2687_RS18420 and ECO2687_RS18420

10. alkaline phosphatase (Dihydroneopterin), EC 3.1.3.1
   7,8-dihydroneopterin 3-triphosphate(4-) + 3 H2O -> Dihydroneopterin + 2 H+ + 3 phosphate  (cytosol)
   Genes: ECO2687_RS06965

11. dihydroneopterin aldolase, EC 4.1.2.25
   Dihydroneopterin -> 2-Amino-4-hydroxy-6-hydroxymethyl-7,8-dihydropteridine + glycolaldehyde  (cytosol)
   Genes: 926028.3.1879_7.peg

12. 2-amino-4-hydroxy-6-hydroxymethyldihydropteridine diphosphokinase, EC 2.7.6.3
   2-Amino-4-hydroxy-6-hydroxymethyl-7,8-dihydropteridine + ATP -> 2-Amino-4-hydroxy-6-hydroxymethyl-7,8-dihydropteridine diphosphate + AMP + H+  (cytosol)
   Genes: 926028.3.140.peg

13. Meso-diaminopimelate D-dehydrogenase, EC 1.4.1.16
   meso-2,6-Diaminoheptanedioate + H2O + NADP+ <-> H+ + L-2-Amino-6-oxopimelate + NADPH + Ammonium  (cytosol)
   Genes: 926028.3.1651.peg

14. Dihydroneopterin triphosphate pyrophosphatase, EC 3.6.1.-
   7,8-dihydroneopterin 3-triphosphate(4-) + H2O -> Dihydroneopterin monophosphate + H+ + Diphosphate  (cytosol)

15. Dihydroneopterin monophosphate dephosphorylase, EC 3.6.1.-
   Dihydroneopterin monophosphate + H2O -> Dihydroneopterin + phosphate  (cytosol)

16. 5-Formethyltetrahydrofolate Cyclo-Ligase, EC 6.3.3.2
   5-formyltetrahydrofolate(2-) + ATP -> ADP + 5,10-Methenyltetrahydrofolate + phosphate  (cytosol)
   Genes: ECO2687_RS15360

17. Methenyltetrahydrofolate Cyclohydrolase, EC 3.5.4.9
   H2O + 5,10-Methenyltetrahydrofolate <-> 10-Formyltetrahydrofolate + H+  (cytosol)
   Genes: ECO2687_RS06035 and ECO2687_RS06035

18. formyltetrahydrofolate deformylase, EC 3.5.1.10
   10-Formyltetrahydrofolate + H2O -> Formate + H+ + 5,6,7,8-Tetrahydrofolate  (cytosol)
   Genes: ECO2687_RS01975

19. Methylenetetrahydrofolate Dehydrogenase (NADP), EC 1.5.1.5
   5,10-Methylenetetrahydrofolate + NADP+ <-> 5,10-Methenyltetrahydrofolate + NADPH  (cytosol)
   Genes: ECO2687_RS06035 and ECO2687_RS06035

20. methylenetetrahydrofolate reductase NADPH2, EC 1.5.1.20
   5-Methyltetrahydrofolate + NADP+ <-> 2 H+ + 5,10-Methylenetetrahydrofolate + NADPH  (cytosol)
   Genes: ECO2687_RS09830

21. GTP 7, 8-8, 9-Dihydrolase, EC 3.5.4.16
   GTP + H2O -> Formamidopyrimidine nucleoside triphosphate  (cytosol)
   Genes: ECO2687_RS19195

22. Formamidopyrimidine Nucleoside Triphosphate 7, 8-8, 9-Dihydrolase, EC 3.5.4.16
   Formamidopyrimidine nucleoside triphosphate + H2O -> 2,5-Diaminopyrimidine nucleoside triphosphate + Formate + H+  (cytosol)
   Genes: ECO2687_RS19195

23. GTP 7, 8-8, 9-Dihydrolase, EC 3.5.4.16
   2,5-Diaminopyrimidine nucleoside triphosphate -> 2,5-Diamino-6-(5-triphosphoryl-3,4-trihydroxy-2-oxopentyl)- amino-4-oxopyrimidine  (cytosol)
   Genes: ECO2687_RS19195

24. 2-Amino-4-Hydroxy-6- (Erythro-1, 2, 3-Trihydroxypropyl) Dihydropteridine Triphosphate 7, 8-8, 9-Dihydrolase, EC 3.5.4.16
   7,8-dihydroneopterin 3-triphosphate(4-) + H2O -> 2,5-Diamino-6-(5-triphosphoryl-3,4-trihydroxy-2-oxopentyl)- amino-4-oxopyrimidine  (cytosol)
   Genes: ECO2687_RS19195

Genes: 926028.3.4399.peg, 926028.3.2159_21.peg, 926028.3.525_22.peg, ECO2687_RS06965, 926028.3.1651.peg, ECO2687_RS22285, ECO2687_RS23285, 926028.3.47_12.peg, 926028.3.1087_11_19.peg, 926028.3.1879_7.peg, ECO2687_RS14040, 926028.3.2001.peg, ECO2687_RS18420, ECO2687_RS15360, ECO2687_RS01975, 926028.3.140.peg, ECO2687_RS09830, ECO2687_RS06035, ECO2687_RS19195